A KEGG organism pathway
Organism: Pandoraea pnomenusa (Prokaryotes > Bacteria > Betaproteobacteria > Pandoraea)
Derived from the reference map by orthology, which does not show that the pathway is active here.

Reaction sequence 1
1. L-Aspartate => Iminoaspartate. L-Aspartate + Oxygen <=> Iminoaspartate + Hydrogen peroxide (R00481, EC 1.4.3.16). Catalysed by L-aspartate oxidase: X636_05050. Alternatively: L-Aspartate + NAD+ <=> Iminoaspartate + NADH + H+ (R07410, EC 1.4.1.21). Catalysed by aspartate dehydrogenase: X636_16085. Alternatively: L-Aspartate + NADP+ <=> Iminoaspartate + NADPH + H+ (R07407, EC 1.4.1.21). Catalysed by aspartate dehydrogenase: X636_16085.
2. Iminoaspartate => Quinolinate. Quinolinate + 2 H2O + Orthophosphate <=> Iminoaspartate + Glycerone phosphate (R04292, EC 2.5.1.72). Catalysed by quinolinate synthase: X636_05060.
3. Quinolinate => Nicotinate D-ribonucleotide. Nicotinate D-ribonucleotide + Diphosphate + CO2 <=> Quinolinate + 5-Phospho-alpha-D-ribose 1-diphosphate (R03348, EC 2.4.2.19). Catalysed by nicotinate-nucleotide pyrophosphorylase (carboxylating): X636_05055.
4. Nicotinate D-ribonucleotide <=> Deamino-NAD+. ATP + Nicotinate D-ribonucleotide <=> Diphosphate + Deamino-NAD+ (R03005, EC 2.7.7.18). Catalysed by nicotinate-nucleotide adenylyltransferase: X636_04635.
5. Deamino-NAD+ => NAD+. ATP + Deamino-NAD+ + L-Glutamine + H2O <=> AMP + Diphosphate + NAD+ + L-Glutamate (R00257, EC 6.3.5.1). Catalysed by NAD+ synthase (glutamine-hydrolysing): X636_17030.

Further reactions
  2,5-Dihydroxypyridine => N-Formylmaleamic acid. 2,5-Dihydroxypyridine + Oxygen <=> N-Formylmaleamic acid (R09125, EC 1.13.11.9). Catalysed by 2,5-dihydroxypyridine 5,6-dioxygenase: X636_03370.
  Maleic acid <=> Fumarate (R01087, EC 5.2.1.1). Catalysed by maleate isomerase: X636_01870, X636_17550.
  Succinate semialdehyde => Succinate. Succinate semialdehyde + NAD+ + H2O <=> Succinate + NADH + H+ (R00713, EC 1.2.1.16). Catalysed by succinate-semialdehyde dehydrogenase / glutarate-semialdehyde dehydrogenase: gabD (X636_01475), gabD (X636_03115), X636_14255, gabD (X636_15815).
  Succinate semialdehyde => Succinate. Succinate semialdehyde + NADP+ + H2O <=> Succinate + NADPH + H+ (R00714, EC 1.2.1.16, 1.2.1.79). Catalysed by succinate-semialdehyde dehydrogenase / glutarate-semialdehyde dehydrogenase: gabD, X636_14255.
  Nicotinate D-ribonucleotide <=> Nicotinate. Nicotinate D-ribonucleotide + Diphosphate + ADP + Orthophosphate <=> Nicotinate + 5-Phospho-alpha-D-ribose 1-diphosphate + ATP + H2O + H+ (R01724, EC 6.3.4.21). Catalysed by nicotinate phosphoribosyltransferase: X636_06140.
  Nicotinate D-ribonucleotide => Nicotinate D-ribonucleoside. Nicotinate D-ribonucleotide + H2O <=> Nicotinate D-ribonucleoside + Orthophosphate (R03346, EC 3.1.3.5). Catalysed by 5'-nucleotidase: X636_14400; 5'/3'-nucleotidase: X636_20245.
  Nicotinamide => Nicotinate. Nicotinamide + H2O <=> Nicotinate + Ammonia (R01268, EC 3.5.1.19). Catalysed by nicotinamidase/pyrazinamidase: X636_24160.
  Nicotinamide D-ribonucleotide <=> NAD+. ATP + Nicotinamide D-ribonucleotide <=> Diphosphate + NAD+ (R00137, EC 2.7.7.18). Catalysed by nicotinate-nucleotide adenylyltransferase: X636_04635.
  NAD+ => NADP+. ATP + NAD+ <=> ADP + NADP+ (R00104, EC 2.7.1.23). Catalysed by NAD+ kinase: X636_05510.
  NAD+ <=> NADP+. NADPH + NAD+ + H+ <=> NADP+ + NADH + H+ (R13176, EC 7.1.1.1). Catalysed by proton-translocating NAD(P)+ transhydrogenase subunit alpha: X636_14730, X636_14735, X636_17955, X636_17960; proton-translocating NAD(P)+ transhydrogenase subunit beta: X636_14725, X636_17965.
  Nicotinamide D-ribonucleotide => Nicotinate D-ribonucleotide. Nicotinamide D-ribonucleotide + H2O <=> Nicotinate D-ribonucleotide + Ammonia (R02322, EC 3.5.1.42). Catalysed by nicotinamide-nucleotide amidase: X636_07210.
  Nicotinamide D-ribonucleotide => Nicotinamide-beta-riboside. Nicotinamide D-ribonucleotide + H2O <=> Nicotinamide-beta-riboside + Orthophosphate (R02323, EC 3.1.3.5). Catalysed by 5'-nucleotidase: X636_14400; 5'/3'-nucleotidase: X636_20245.

Name of this pathway: Nicotinate and nicotinamide metabolism - Pandoraea pnomenusa
KEGG pathway prb00760
Class: Metabolism > Metabolism of cofactors and vitamins

Modules complete in this genome
  NAD biosynthesis, aspartate => quinolinate => NAD (M00115)
